Eggerthella_lenta_ATCC_25559 (turnbaughlab/2022_Elenta_metabolicReconstructions), a genome-scale metabolic model of Eggerthella lenta: subsystems with one or two reactions

Zeatin biosynthesis
1. 2-Isopentenyl-diphosphate:ATP delta2-isopentenyltransferase
   ATP + Dimethylallyl diphosphate + H+ <-> Isopentenyladenosine-5-triphosphate + Diphosphate  (cytosol)
   Genes: Eggerthella_lenta_ATCC25559.CDS.2271_CDS or Eggerthella_lenta_ATCC25559.CDS.2271
2. 2-Isopentenyl-diphosphate:ADP delta2-isopentenyltransferase
   ADP + Dimethylallyl diphosphate + H+ <-> Isopnetenyladenosine-5-diphosphate + Diphosphate  (cytosol)
   Genes: Eggerthella_lenta_ATCC25559.CDS.2271 or Eggerthella_lenta_ATCC25559.CDS.2271_CDS

Carbon fixation pathways in prokaryotes
1. 3-Hydroxypropionyl-CoA hydro-lyase
   3-hydroxypropanoyl-CoA(4-) <-> H2O + acryloyl-CoA(4-)  (cytosol)
   Genes: Eggerthella_lenta_ATCC25559.CDS.2467 or Eggerthella_lenta_ATCC25559.CDS.2255 or Eggerthella_lenta_ATCC25559.CDS.2437_CDS or Eggerthella_lenta_ATCC25559.CDS.2437 or Eggerthella_lenta_ATCC25559.CDS.2255_CDS or Eggerthella_lenta_ATCC25559.CDS.2467_CDS

Plant polysaccharide degradation
1. UDP-apiose:apigenin 7-O-beta-D-glucoside 2-O-beta-D-apiofuranosyltransferase
   Apigenin 7-O-beta-D-glucoside + UDP-apiose <-> Apigenin 7-O-[beta-D-apiosyl-(1->2)-beta-D-glucoside] + H+ + UDP  (cytosol)
   Genes: Eggerthella_lenta_ATCC25559.CDS.595 or Eggerthella_lenta_ATCC25559.CDS.595_CDS

Butanoate metabolism
1. acyl-CoA dehydrogenase (butanoyl-CoA), EC 1.3.1.44, 1.3.1.9, 1.3.99.2
   crotonoyl-CoA(4-) + H+ + NADH <-> Butanoyl-CoA + NAD+  (cytosol)
   Genes: Eggerthella_lenta_ATCC25559.CDS.2451_CDS or Eggerthella_lenta_ATCC25559.CDS.2451 or Eggerthella_lenta_ATCC25559.CDS.2474 or Eggerthella_lenta_ATCC25559.CDS.2474_CDS

Aminobenzoate degradation
1. Aryl dialkyl phosphate hydrolase
   Aryl dialkyl phosphate + H2O <-> Dialkyl phosphate + H+ + Phenol  (cytosol)
   Genes: Eggerthella_lenta_ATCC25559.CDS.1795 or Eggerthella_lenta_ATCC25559.CDS.1795_CDS
2. Acylamide aminohydrolase
   Benzamide + H2O -> benzoate + Ammonium  (cytosol)
   Genes: Eggerthella_lenta_ATCC25559.CDS.1307 or Eggerthella_lenta_ATCC25559.CDS.1307_CDS

Phosphonate and phosphinate metabolism
1. 2 aminoethylphosphonate pyruvate transaminase
   (2-Aminoethyl)phosphonate + pyruvate -> L-alanine + Phosphonoacetaldehyde  (cytosol)
   Genes: Eggerthella_lenta_ATCC25559.CDS.1796 or Eggerthella_lenta_ATCC25559.CDS.1796_CDS

Tetrahydrobiopterin metabolism
1. Sepiapterin aminohydrolase
   H2O + H+ + Sepiapterin <-> Ammonium + Xanthopterin-B2  (cytosol)
   Genes: Eggerthella_lenta_ATCC25559.CDS.2600 or Eggerthella_lenta_ATCC25559.CDS.2600_CDS
2. GTP Cyclohydrolase I, EC 3.5.4.16
   GTP + H2O -> 7,8-dihydroneopterin 3-triphosphate(4-) + Formate + H+  (cytosol)
   Genes: (Eggerthella_lenta_ATCC25559.CDS.2927_CDS or Eggerthella_lenta_ATCC25559.CDS.2927) or (Eggerthella_lenta_ATCC25559.CDS.1646 or Eggerthella_lenta_ATCC25559.CDS.1646_CDS)

Sphingolipid metabolism
1. beta-D-Galactosyl-1,4-beta-D-glucosylceramide galactohydrolase
   beta-D-Galactosyl-1,4-beta-D-glucosylceramide + H2O <-> D-Galactose + D-glucosyl-N-acylsphingosine  (cytosol)
   Genes: Eggerthella_lenta_ATCC25559.CDS.1578_CDS or Eggerthella_lenta_ATCC25559.CDS.1578
2. beta-D-Galactosyl-1,4-beta-D-glucosylceramide galactohydrolase
   beta-D-Galactosyl-1,4-beta-D-glucosylceramide + H2O <-> beta D-Galactose + D-glucosyl-N-acylsphingosine  (cytosol)
   Genes: Eggerthella_lenta_ATCC25559.CDS.1578 or Eggerthella_lenta_ATCC25559.CDS.1578_CDS

Biotin metabolism
1. biotin-carboxyl-carrier-protein:carbon-dioxide ligase (ADP-forming)
   Holocarboxylase (biotin covalent bound to Lys residue of apoC) + ATP + Bicarbonate -> ADP + Carboxybiotin-carboxyl-carrier protein + H+ + phosphate  (cytosol)
   Genes: (Eggerthella_lenta_ATCC25559.CDS.1879 or Eggerthella_lenta_ATCC25559.CDS.1879_CDS) and (Eggerthella_lenta_ATCC25559.CDS.1097_CDS or Eggerthella_lenta_ATCC25559.CDS.1097) and unknown gene and (Eggerthella_lenta_ATCC25559.CDS.1880_CDS or Eggerthella_lenta_ATCC25559.CDS.1880 or Eggerthella_lenta_ATCC25559.CDS.3293_CDS or Eggerthella_lenta_ATCC25559.CDS.3293)

Atrazine degradation
1. biuret amidohydrolase
   Biuret + H2O <-> Allophanate + Ammonium  (cytosol)
   Genes: Eggerthella_lenta_ATCC25559.CDS.827 or Eggerthella_lenta_ATCC25559.CDS.827_CDS or Eggerthella_lenta_ATCC25559.CDS.835 or Eggerthella_lenta_ATCC25559.CDS.91_CDS or Eggerthella_lenta_ATCC25559.CDS.91 or Eggerthella_lenta_ATCC25559.CDS.835_CDS
2. Biuret amidohydrolase
   Biuret + H2O + H+ <-> CO2 + Ammonium + Urea  (cytosol)
   Genes: Eggerthella_lenta_ATCC25559.CDS.91_CDS or Eggerthella_lenta_ATCC25559.CDS.91 or Eggerthella_lenta_ATCC25559.CDS.835_CDS or Eggerthella_lenta_ATCC25559.CDS.835 or Eggerthella_lenta_ATCC25559.CDS.827_CDS or Eggerthella_lenta_ATCC25559.CDS.827

Benzoate degradation
1. 4-carboxymuconolactone decarboxylase, EC 4.1.1.44
   2-Carboxy-2,5-dihydro-5-oxofuran-2-acetate + H+ -> 5-Oxo-4,5-dihydrofuran-2-acetate + CO2  (cytosol)
   Genes: Eggerthella_lenta_ATCC25559.CDS.1885_CDS or Eggerthella_lenta_ATCC25559.CDS.1885 or Eggerthella_lenta_ATCC25559.CDS.359_CDS or Eggerthella_lenta_ATCC25559.CDS.359

Squalene and cholesterol synthesis
1. (2E,6E)-farnesyl-diphosphate diphosphate-lyase(alpha-farnesene-forming)
   Farnesyl diphosphate <-> alpha-Farnesene + Diphosphate  (cytosol)
   Genes: Eggerthella_lenta_ATCC25559.CDS.3138_CDS or Eggerthella_lenta_ATCC25559.CDS.3138

N-glycan degradation
1. D-Galactosyl-N-acetyl-D-galactosaminyl-(N-acetylneuraminyl)-D- galactosyl-D-glucosylceramide galactohydrolase
   ganglioside GM1 + H2O <-> N-Acetyl-D-galactosaminyl-1,4-beta-N-acetylneuraminyl-2,3-alpha-D- galactosyl-1,4-beta-D-glucosylceramide + D-Galactose  (cytosol)
   Genes: Eggerthella_lenta_ATCC25559.CDS.1578 or Eggerthella_lenta_ATCC25559.CDS.1578_CDS

Ascorbate and aldarate metabolism
1. galactarate dehydratase, EC 4.2.1.42
   D-Galactarate -> 5-Dehydro-4-deoxy-D-glucarate + H2O  (cytosol)
   Genes: Eggerthella_lenta_ATCC25559.CDS.1721 or Eggerthella_lenta_ATCC25559.CDS.1721_CDS

tRNA Charging
1. glutamyl-tRNA reductase, EC 1.2.1.70
   L-Glutamyl-tRNA(Glu) + H+ + NADPH -> L-Glutamate 1-semialdehyde + NADP+ + tRNA (Glu)  (cytosol)
   Genes: Eggerthella_lenta_ATCC25559.CDS.1486 or Eggerthella_lenta_ATCC25559.CDS.1486_CDS
2. Glutamyl-tRNA synthetase, EC 6.1.1, 6.1.1.17, 6.1.1.24
   ATP + L-glutamate + tRNA (Glu) -> AMP + L-Glutamyl-tRNA(Glu) + Diphosphate  (cytosol)
   Genes: Eggerthella_lenta_ATCC25559.CDS.336 or Eggerthella_lenta_ATCC25559.CDS.336_CDS

Geraniol degradation
1. geranial:NAD+ oxidoreductase
   H2O + NAD+ + trans-Citral <-> Geranic acid + 2 H+ + NADH  (cytosol)
   Genes: Eggerthella_lenta_ATCC25559.CDS.1077_CDS or Eggerthella_lenta_ATCC25559.CDS.1077

Glycosphingolipid metabolism
1. Beta-Galactosidase
   gibberellin A1(1-) + H2O -> GA2 + D-Galactose  (cytosol)
   Genes: Eggerthella_lenta_ATCC25559.CDS.1578 or Eggerthella_lenta_ATCC25559.CDS.1578_CDS

Arachidonic acid metabolism
1. Glutathione Peroxidase
   5(S)-HPETE(1-) + 2 Reduced glutathione -> 5(S)-HETE + Oxidized glutathione + H2O  (cytosol)
   Genes: Eggerthella_lenta_ATCC25559.CDS.1104 or Eggerthella_lenta_ATCC25559.CDS.1104_CDS

Naphthalene degradation
1. (3E)-4-(2-hydroxyphenyl)-2-oxobut-3-enoate hydro-lyase
   pyruvate + Salicylaldehyde <-> H2O + trans-O-Hydroxybenzylidenepyruvate  (cytosol)
   Genes: Eggerthella_lenta_ATCC25559.CDS.873 or Eggerthella_lenta_ATCC25559.CDS.873_CDS

Inositol phosphate metabolism
1. inositol 2 dehydrogenase, EC 1.1.1.18
   myo-inositol + NAD+ -> 2-Inosose + H+ + NADH  (cytosol)
   Genes: Eggerthella_lenta_ATCC25559.CDS.3228 or Eggerthella_lenta_ATCC25559.CDS.3228_CDS
2. myo-Inositol-hexakisphosphate 6-phosphohydrolase
   H2O + myo-inositol hexakisphosphate(12-) <-> myo-inositol 1,3,4,5,6-pentakisphosphate(10-) + phosphate  (cytosol)
   Genes: Eggerthella_lenta_ATCC25559.CDS.495_CDS or Eggerthella_lenta_ATCC25559.CDS.495 or Eggerthella_lenta_ATCC25559.CDS.1504_CDS or Eggerthella_lenta_ATCC25559.CDS.1504

Histone phosphorylation
1. [Protein]-L-serine epimerase
   Protein serine <-> [Protein]-D-serine  (cytosol)
   Genes: Eggerthella_lenta_ATCC25559.CDS.1628_CDS or Eggerthella_lenta_ATCC25559.CDS.1628
2. ATP:protein-L-histidine N(pi)-phosphotransferase
   ATP + Protein histidine <-> ADP + H+ + Protein N-pros-phosphohistidine  (cytosol)
   Genes: Eggerthella_lenta_ATCC25559.CDS.74_CDS or Eggerthella_lenta_ATCC25559.CDS.74

Limonene and pinene degradation
1. cis-2-Methyl-5-isopropylhexa-2,5-dienal dehydrogenase
   cis-2-Methyl-5-isopropylhexa-2,5-dienal + H2O + NAD+ <-> cis-2-Methyl-5-isopropylhexa-2,5-dienoic acid + 2 H+ + NADH  (cytosol)
   Genes: Eggerthella_lenta_ATCC25559.CDS.1077_CDS or Eggerthella_lenta_ATCC25559.CDS.1077
2. trans-2-Methyl-5-isopropylhexa-2,5-dienal dehydrogenase
   H2O + NAD+ + trans-2-Methyl-5-isopropylhexa-2,5-dienal <-> 2 H+ + NADH + trans-2-Methyl-5-isopropylhexa-2,5-dienoic acid  (cytosol)
   Genes: Eggerthella_lenta_ATCC25559.CDS.1077 or Eggerthella_lenta_ATCC25559.CDS.1077_CDS

beta-alanine metabolism
1. N-Acetyl-beta-alanine amidohydrolase
   H2O + N-Acetyl-beta-alanine <-> acetate + beta-alanine  (cytosol)
   Genes: Eggerthella_lenta_ATCC25559.CDS.1396 or Eggerthella_lenta_ATCC25559.CDS.1396_CDS

Cyanoamino acid metabolism
1. (Z)-phenylacetaldehyde-oxime hydro-lyase
   (Z)-Phenylacetaldehyde oxime <-> Benzyl cyanide + H2O  (cytosol)
   Genes: Eggerthella_lenta_ATCC25559.CDS.2181 or Eggerthella_lenta_ATCC25559.CDS.2181_CDS

Aminophosphonate metabolism
1. phosphonoacetaldehyde hydrolase
   H2O + Phosphonoacetaldehyde -> acetaldehyde + phosphate  (cytosol)
   Genes: Eggerthella_lenta_ATCC25559.CDS.1795_CDS or Eggerthella_lenta_ATCC25559.CDS.1795

Oxidative phosphorylation
1. Inorganic Diphosphatase, EC 3.6.1.1
   H2O + Diphosphate -> H+ + 2 phosphate  (cytosol)
   Genes: Eggerthella_lenta_ATCC25559.CDS.626_CDS or Eggerthella_lenta_ATCC25559.CDS.626

Carbon fixation in photosynthetic organisms
1. Sedoheptulose 1,7-bisphosphate 1-phosphohydrolase
   H2O + Sedoheptulose 1,7-bisphosphate -> phosphate + Sedoheptulose 7-phosphate  (cytosol)
   Genes: Eggerthella_lenta_ATCC25559.CDS.389_CDS or Eggerthella_lenta_ATCC25559.CDS.389

Isoquinoline alkaloid biosynthesis
1. S-Adenosyl-L-methionine:unsaturated-phospholipid methyltransferase
   S-Adenosyl-L-methionine + Phospholipid olefinic fatty acid <-> S-Adenosyl-L-homocysteine + H+ + Phospholipid methylene fatty acid  (cytosol)
   Genes: Eggerthella_lenta_ATCC25559.CDS.3200_CDS or Eggerthella_lenta_ATCC25559.CDS.3200

Selenoamino acid metabolism
1. Selenophosphate Synthase, EC 2.7.9.3
   ATP + H2O + Selenide -> AMP + phosphate + Selenophosphate  (cytosol)
   Genes: Eggerthella_lenta_ATCC25559.CDS.123 or Eggerthella_lenta_ATCC25559.CDS.122 or Eggerthella_lenta_ATCC25559.CDS.122_CDS or Eggerthella_lenta_ATCC25559.CDS.123_CDS

Taurine and hypotaurine metabolism
1. L-arginine:taurine amidinotransferase
   L-arginine + Taurine <-> Ornithine + Taurocyamine  (cytosol)
   Genes: Eggerthella_lenta_ATCC25559.CDS.2660_CDS or Eggerthella_lenta_ATCC25559.CDS.2660

ROS detoxification
1. hydrogen peroxide reductase (thioredoxin), EC 1.11.1.15, 1.11.1.16
   Hydrogen peroxide + Reduced thioredoxin -> 2 H2O + Oxidized thioredoxin  (cytosol)
   Genes: Eggerthella_lenta_ATCC25559.CDS.2417 or Eggerthella_lenta_ATCC25559.CDS.2417_CDS
2. Hydrogen-Peroxide:Hydrogen-Peroxide Oxidoreductase Ec:1.11.1.6
   2 Hydrogen peroxide -> 2 H2O + O2  (cytosol)
   Genes: (Eggerthella_lenta_ATCC25559.CDS.2920 or Eggerthella_lenta_ATCC25559.CDS.2920_CDS) or (Eggerthella_lenta_ATCC25559.CDS.2920_CDS or Eggerthella_lenta_ATCC25559.CDS.2920)

Bile acid synthesis
1. Alcohol Dehydrogenase Bile Acid Biosynthesis
   NAD+ + 5beta-cholestane-3alpha,7alpha,26-triol <-> H+ + NADH + 3alpha,7alpha-dihydroxy-5beta-cholestan-26-al  (cytosol)
   Genes: Eggerthella_lenta_ATCC25559.CDS.1934_CDS or Eggerthella_lenta_ATCC25559.CDS.1934

Drug metabolism
1. DIHYDRO_DIGOXINc
   FADH2 [cytosol] + digoxin [extracellular space] -> FAD [cytosol] + dihydro_digoxin [extracellular space]
   Genes: Elen_2529